Pyruvate metabolism in Methanosarcina acetivorans C2A
Subsystem of Methanosarcina_acetivorans_C2A (FreilichLab/Supplementary_methanogenesis), a genome-scale metabolic model of Methanosarcina acetivorans C2A. It holds 9 reactions and 11 genes.
The model file names no subsystems; reactions are grouped by the subsystem or pathway that their identifiers have in BiGG, VMH, KEGG or MetaCyc, so a group may be only a fragment of its pathway.

1. (S)-Lactaldehyde:NADP+ oxidoreductase (rxn01618_c0), EC 1.1.1.283, 1.2.1.49
   L-Lactaldehyde + NADP <-> 2-Oxopropanal + H+ + NADPH  (cytosol)

2. Pyruvaldehyde:NADP+ oxidoreductase (rxn00150_c0), EC 1.2.1.49
   2-Oxopropanal + H2O + NADP -> Pyruvate + 2 H+ + NADPH  (cytosol)

3. ATP:pyruvate,water phosphotransferase (rxn00147_c0), EC 2.7.9.2
   H2O + Pyruvate + ATP -> Phosphate + Phosphoenolpyruvate + AMP + 3 H+  (cytosol)
   Genes: MMP1094

4. Acetyl-CoA:formate C-acetyltransferase (rxn00157_c0), EC 2.3.1.54
   CoA + Pyruvate -> Formate + Acetyl-CoA  (cytosol)
   Genes: MMP0580

5. Acetyl-CoA synthase (ACS), EC 6.2.1.1
   CO + CoA + 5-Methyl-H4MPT + 0.5 H2 <-> Acetyl-CoA + 2 H+ + H4MPT  (cytosol)
   Genes: MMP0982 and MMP0981 and MMP0980 and MMP0985 and MMP0984 and MMP0983 and MMP0979

6. Pyruvaldehyde:NAD+ oxidoreductase (rxn00149_c0), EC 1.2.1.22, 1.2.1.23, 1.2.1.3
   2-Oxopropanal + H2O + NAD -> NADH + Pyruvate + 2 H+  (cytosol)

7. Reaction Added from: gene association: original name:Acetyl phosphate phosphohydrolase added from:Richards2016 - Genome-scale metabolic reconstruction of Methanococcus maripaludis (iMR539) (rxn00227), EC 3.6.1.7
   H2O + Acetylphosphate -> Acetate + Phosphate + H+  (cytosol)

8. (S)-Malate:NADP+ oxidoreductase (rxn00249_c0), EC 1.1.1.299, 1.1.1.82
   L-Malate + NADP <-> Oxaloacetate + H+ + NADPH  (cytosol)
   Genes: MMP0645

9. (S)-lactaldehyde:NAD+ oxidoreductase (rxn01053_c0), EC 1.2.1.-, 1.2.1.21, 1.2.1.22
   L-Lactaldehyde + H2O + NAD <-> NADH + 2 H+ + L-Lactate  (cytosol)
   Genes: MMP1487